One subsystem of AGORA 1.03 Campylobacter hyointestinalis subsp. hyointestinalis LMG 9260, a genome-scale metabolic model of Campylobacter hyointestinalis subsp. hyointestinalis LMG 9260: 6 reactions and 8 genes.

1. 8-amino-7-oxononanoate synthase, EC 2.3.1.47
   L-alanine + proton + Pimeloyl-CoA <=> 8-Amino-7-oxononanoate + carbon dioxide + Coenzyme A  (cytosol)
   Genes: g.240203.CDS.512

2. adenosylmethionine-8-amino-7-oxononanoate transaminase, EC 2.6.1.62
   8-Amino-7-oxononanoate + S-Adenosyl-L-methionine <=> S-Adenosyl-4-methylthio-2-oxobutanoate + 7,8-Diaminononanoate  (cytosol)
   Genes: g.240203.CDS.289

3. dethiobiotin synthase, EC 6.3.3.3
   ATP + carbon dioxide + 7,8-Diaminononanoate => ADP + Dethiobiotin + 3 proton + hydrogenphosphate  (cytosol)
   Genes: g.240203.CDS.994

4. Biotin synthase, EC 2.8.1.6
   S-Adenosyl-L-methionine + Dethiobiotin + Sulfur => Biotin + 5-Deoxyadenosine + proton + L-methionine  (cytosol)
   Genes: g.240203.CDS.1136 or g.240203.CDS.1402

5. biotin-[acetyl-CoA-carboxylase] ligase, irreversible
   Biotinyl-5-AMP + Diphosphate => ATP + Biotin + proton  (cytosol)
   Genes: g.240203.CDS.979

6. biotin-carboxyl-carrier-protein:carbon-dioxide ligase (ADP-forming)
   Holocarboxylase (biotin covalent bound to Lys residue of apoC) + ATP + Bicarbonate => ADP + Carboxybiotin-carboxyl-carrier protein + proton + hydrogenphosphate  (cytosol)
   Genes: unknown gene and g.240203.CDS.705 and g.240203.CDS.979 and g.240203.CDS.135

Genes: g.240203.CDS.289, g.240203.CDS.512, g.240203.CDS.979, g.240203.CDS.705, g.240203.CDS.135, g.240203.CDS.1136, g.240203.CDS.1402, g.240203.CDS.994

Subsystem: Biotin metabolism